AGORA2 Escherichia coli DEC12A: Pyruvate metabolism
Organism: Escherichia coli DEC12A
34 reactions and 67 genes.

1. L-Citramalyl-CoA hydro-lyase (3SCITMCOAHL)
   (3S)-citramalyl-CoA(5-) <-> H2O + itaconyl-CoA(5-)  (cytosol)
   Genes: BE86_RS05125

2. aldehyde dehydrogenase (aminoacetaldehyde, nad[c]) (AACGLYDH), EC 1.2.1.3
   Aminoacetaldehyde + H2O + NAD+ <-> Glycine + 2 H+ + NADH  (cytosol)
   Genes: WP_001075711.1 or WP_000183978.1 or WP_000115948.1

3. (R)-Acetoin racemase (ACTNR)
   (R)-Acetoin <-> (S)-Acetoin  (cytosol)
   Genes: BE86_RS06750 or WP_000816280.1

4. 2-Oxogluterate synthase (AKGS), EC 1.2.4.2, 1.8.1.4, 2.3.1.61
   CO2 + NADH + Succinyl-CoA -> 2-Oxoglutarate + CoA + NAD+  (cytosol)
   Genes: BE86_RS20830 or BE86_RS20825

5. alcohol dehydrogenase (glycerol) (ALCD19), EC 1.1.1.1
   D-Glyceraldehyde + H+ + NADH <-> Glycerol + NAD+  (cytosol)
   Genes: WP_000737339.1 or WP_000855625.1 or BE86_RS22685 or BE86_RS01745 or BE86_RS18090 or BE86_RS05675 or BE86_RS16945

6. Lactaldehyde Dehydrogenase (LCADi), EC 1.2.1.22
   H2O + (S)-lactaldehyde + NAD+ -> 2 H+ + L-lactate + NADH  (cytosol)
   Genes: BE86_RS05680 or BE86_RS17330

7. S lactate acetaldehyde lyase formate forming (LACL)
   L-lactate -> Acetaldehyde + Formate  (cytosol)
   Genes: BE86_RS24345

8. acetaldehyde dehydrogenase (acetylating) (ACALD), EC 1.2.1.10
   Acetaldehyde + CoA + NAD+ <-> Acetyl-CoA + H+ + NADH  (cytosol)
   Genes: BE86_RS18090 or WP_000044314.1 or BE86_RS11470

9. Acetyl-CoA:carbon-dioxide ligase (ADP-forming) (ACCOACL), EC 6.4.1.2
   Acetyl-CoA + Carboxybiotin-carboxyl-carrier protein -> Holocarboxylase (biotin covalent bound to Lys residue of apoC) + Malonyl-CoA  (cytosol)
   Genes: BE86_RS23370 and BE86_RS0126475

10. Pyruvate-flavodoxin oxidoreductase (EC 1.2.7.-) (POR4), EC 1.2.7.1
   Acetyl-CoA + CO2 + Reduced ferredoxin <-> CoA + Oxidized ferredoxin + H+ + Pyruvate  (cytosol)
   Genes: BE86_RS17490

11. 2-aceto-2-hydroxybutanoate synthase (ACHBS), EC 2.2.1.6
   2-Oxobutanoate + H+ + Pyruvate -> (S)-2-Aceto-2-hydroxybutanoate + CO2  (cytosol)
   Genes: WP_000168480.1

12. 4-hydroxy-2-oxohexanoate pyruvate-lyase (propanal-forming) (HOHPL)
   Propanal + Pyruvate <-> 4-Hydroxy-2-oxohexanoate  (cytosol)
   Genes: WP_001013499.1 or BE86_RS22560

13. D-Lactate Dehydrogenase (LDH_D), EC 1.1.1.28
   D-lactate + NAD+ <-> H+ + NADH + Pyruvate  (cytosol)
   Genes: (BE86_RS17475 or WP_000097363.1 or BE86_RS12945) or (WP_000097363.1 or BE86_RS17475 or BE86_RS12945)

14. pyruvate formate lyase (PFL), EC 2.3.1.54
   CoA + Pyruvate -> Acetyl-CoA + Formate  (cytosol)
   Genes: (BE86_RS19835 or BE86_RS07965 or BE86_RS03785 or BE86_RS20230) or (BE86_RS03780 or BE86_RS20225 or BE86_RS19840)

15. phosphotransacetylase (PTAr), EC 2.3.1.8
   Acetyl-CoA + phosphate <-> Acetyl phosphate + CoA  (cytosol)
   Genes: BE86_RS12205 or WP_000086722.1 or WP_000582985.1

16. acetate kinase (ACKr), EC 2.7.2.1
   Acetate + ATP <-> Acetyl phosphate + ADP  (cytosol)
   Genes: (BE86_RS12210 or WP_000095707.1 or BE86_RS07960) or (BE86_RS07960 or WP_001297162.1)

17. acylphosphatase (2) (ACYP_2), EC 3.6.1.7
   Acetyl phosphate + H2O -> Acetate + H+ + phosphate  (cytosol)
   Genes: BE86_RS19500

18. Pyrophosphate:acetate phosphotransferase (PPIACPT)
   Acetate + Diphosphate -> Acetyl phosphate + phosphate  (cytosol)
   Genes: WP_000661649.1 or BE86_RS22720 or BE86_RS21755 or WP_000855356.1

19. Formate-hydrogen lyase (FHL), EC 1.2.1.2, 1.12.1.2
   Formate + H+ -> CO2 + Hydrogen  (cytosol)

20. pyruvate oxidase (POX), EC 1.2.2.2
   H2O + Pyruvate + Ubiquinone-8 -> Acetate + CO2 + Ubiquinol-8  (cytosol)
   Genes: BE86_RS19995

21. pyruvate oxidase (PYROX), EC 1.2.3.3
   H+ + O2 + phosphate + Pyruvate -> Acetyl phosphate + CO2 + Hydrogen peroxide  (cytosol)
   Genes: WP_000815362.1

22. L-Lactate dehydrogenase, irreversible (L_LACD)
   2 Ferricytochrome c + L-lactate -> 2 Ferrocytochrome C + 2 H+ + Pyruvate  (cytosol)
   Genes: BE86_RS05580

23. L-Lactate dehydrogenase (ubiquinone) (L_LACD2), EC 1.1.2.3
   L-lactate + Ubiquinone-8 -> Pyruvate + Ubiquinol-8  (cytosol)
   Genes: BE86_RS05580

24. L-Lactate dehydrogenase (menaquinone) (L_LACD3), EC 1.1.2.3
   L-lactate + Menaquinone 8 -> Menaquinol 8 + Pyruvate  (cytosol)
   Genes: BE86_RS05580

25. Lactaldehyde reductase (glycolaldehyde) (LCAR2)
   glycolaldehyde + H+ + NADH <-> 1,2-Ethanediol + NAD+  (cytosol)
   Genes: WP_000013588.1 or BE86_RS09890

26. Malic Enzyme (NADP) (ME2), EC 1.1.1.40
   L-malate + NADP+ -> CO2 + NADPH + Pyruvate  (cytosol)
   Genes: BE86_RS11430 or WP_000342642.1

27. Dihydroxyacetone phosphotransferase (DHAPT), EC 2.7.1.121
   glycerone + Phosphoenolpyruvate -> Dihydroxyacetone phosphate + Pyruvate  (cytosol)
   Genes: BE86_RS18295 or BE86_RS18290

28. Methylglyoxal Synthase (MGSA), EC 4.2.3.3
   Dihydroxyacetone phosphate -> methylglyoxal + phosphate  (cytosol)
   Genes: WP_000424181.1 or BE86_RS19525

29. Lactoylglutathione Lyase (LGTHL), EC 4.4.1.5
   Reduced glutathione + methylglyoxal -> (R)-S-lactoylglutathionate(1-)  (cytosol)
   Genes: WP_001237796.1 or BE86_RS16245

30. Hydroxyacylglutathione Hydrolase (GLYOX), EC 3.1.2.6
   H2O + (R)-S-lactoylglutathionate(1-) -> Reduced glutathione + H+ + D-lactate  (cytosol)
   Genes: BE86_RS23235 or WP_001052751.1

31. D-Lactate dehydrogenase irreversible (D_LACD), EC 1.1.2.4, 1.1.2.5
   2 Ferricytochrome c + D-lactate -> 2 Ferrocytochrome C + 2 H+ + Pyruvate  (cytosol)
   Genes: BE86_RS12945 or WP_000097363.1 or BE86_RS17475

32. D-lactate dehydrogenase (LDH_D2), EC 1.1.2.4
   D-lactate + Ubiquinone-8 -> Pyruvate + Ubiquinol-8  (cytosol)
   Genes: BE86_RS12945 or WP_000097363.1 or BE86_RS17475

33. phosphoenolpyruvate carboxylase (PPC), EC 4.1.1.31
   CO2 + H2O + Phosphoenolpyruvate -> H+ + Oxaloacetate + phosphate  (cytosol)
   Genes: WP_001005579.1 or BE86_RS03760

34. Pyrophosphate:oxaloacetate carboxy-lyase (transphosphorylating) (PPIOAACL)
   Oxaloacetate + Diphosphate -> CO2 + Phosphoenolpyruvate + phosphate  (cytosol)
   Genes: BE86_RS09255 or WP_000122063.1

Genes: BE86_RS05125, WP_001075711.1, WP_000183978.1, WP_000115948.1, BE86_RS18090, WP_000044314.1, BE86_RS11470, BE86_RS23370, BE86_RS0126475, WP_000168480.1, BE86_RS12210, WP_000095707.1, BE86_RS07960, WP_001297162.1, BE86_RS06750, WP_000816280.1, BE86_RS19500, BE86_RS20830, BE86_RS20825, WP_000737339.1, WP_000855625.1, BE86_RS22685, BE86_RS01745, BE86_RS05675, BE86_RS16945, BE86_RS18295, BE86_RS18290, BE86_RS12945, WP_000097363.1, BE86_RS17475, BE86_RS23235, WP_001052751.1, WP_001013499.1, BE86_RS22560, BE86_RS24345, BE86_RS05680, BE86_RS17330, WP_000013588.1, BE86_RS09890, WP_001237796.1, BE86_RS16245, BE86_RS05580, BE86_RS11430, WP_000342642.1, WP_000424181.1, BE86_RS19525, BE86_RS19835, BE86_RS07965, BE86_RS03785, BE86_RS20230, BE86_RS03780, BE86_RS20225, BE86_RS19840, BE86_RS17490, BE86_RS19995, WP_001005579.1, BE86_RS03760, WP_000661649.1, BE86_RS22720, BE86_RS21755, WP_000855356.1, BE86_RS09255, WP_000122063.1, BE86_RS12205, WP_000086722.1, WP_000582985.1, WP_000815362.1